Reactions with no subsystem in Limosilactobacillus reuteri
Subsystem of Lreu_draft_3_refined_3 (Lactobacillus_reuteri_MM41A_GEM), a genome-scale metabolic model of Limosilactobacillus reuteri. It holds 108 reactions and 105 genes.

- H+ + NADH + Phenylacetaldehyde ⇌ NAD+ + Phenylethyl alcohol in the cytosol. Aryl alcohol dehydrogenase, encoded by MBLCLPDI_01648 or MBLCLPDI_01735.
- Acetyl phosphate + H2O → Acetate + H+ + Phosphate in the cytosol. acylphosphatase, encoded by MBLCLPDI_01357.
- adenosyl-cobyric acid + D-1-Aminopropan-2-ol O-phosphate + ATP → Adenosyl cobinamide phosphate + ADP + H+ + Phosphate in the cytosol. Adenosylcobinamide-phosphate synthase, encoded by MBLCLPDI_01877.
- Adenosine-GDP-cobinamide + adenine ribotide phosphate (7-(5-phospho-α-D-ribosyl)adenine) → Co-alpha-[alpha-(adenin-9-yl)]-Co-beta-adenosylcobamide 5-phosphate + GMP + H+ in the cytosol. Adenine Adenosylcobalamin 5-phosphate synthase, encoded by MBLCLPDI_01854.
- Co-alpha-[alpha-(adenin-9-yl)]-Co-beta-adenosylcobamide 5-phosphate + H2O → Pseudo Coenzyme B12 (Co-alpha-[alpha-(adenin-7-yl)]-Co-beta-adenosylcobamide) + Phosphate in the cytosol. Adenine Adenosylcobalamide phosphate phosphatase, encoded by MBLCLPDI_01853.
- 0.186 capsular polysaccharide linkage unit, LRE specific + 0.075 DNA composition lactis specific + 0.096 Lipids specific for L.reuteri + 0.018 Lipoteichoic acid specific for L.reuteri + 0.145 peptidoglycan with D-lac as C-terminal residue to form pentadepsipeptide + 3.311 Protein for biomass Lactis specific v1 + 0.34 RNA biosynthesis lactis + 1e-05 Pseudo Coenzyme B12 (Co-alpha-[alpha-(adenin-7-yl)]-Co-beta-adenosylcobamide) + 10.2 ATP + 0.0002 CoA + 10.2 H2O + 0.0002 NAD+ + 1e-06 Pyridoxal 5'-phosphate + 1e-05 5,6,7,8-Tetrahydrofolate + 1e-05 Thiamine diphosphate + 0.0002 Undecaprenyl diphosphate → 10.2 ADP + 10.2 H+ + 10.2 Phosphate in the cytosol. Biomass reaction, no gene assigned.
- H2O + H+ + N6 Acetyl LL 2 6 diaminoheptanedioate → LL-2,6-Diaminoheptanedioate + Acetate in the cytosol. Acetyl diaminopimelate deacetylase, encoded by MBLCLPDI_00696.
- D-Alanine + ATP + D-Lactate ⇌ ADP + D-Alanyl-D-lactate + Phosphate in the cytosol. D-alanine-D-lactate ligase (reversible), encoded by MBLCLPDI_00526.
- L-Alanine + Pyridoxal ⇌ Pyridoxamine + Pyruvate in the cytosol. alanine transaminase, encoded by None_missing.
- Acetyl-CoA + H2O + 2,3,4,5-Tetrahydrodipicolinate ⇌ N-Acetyl-L-2-amino-6-oxopimelate + CoA in the cytosol. apolipoprotein N-acyl transferase, encoded by MBLCLPDI_00695.
- L-Arginine + H2O → L-Citrulline + H+ + Ammonia in the cytosol. Arginine deiminase, encoded by MBLCLPDI_00494.
- S-Adenosyl-L-methionine + Cis Octadec 2 enoyl acyl carrier protein → S-Adenosyl-L-homocysteine + Cyclopropanoyl octadecanoyl acyl carrier protein + H+ in the cytosol. Cyclopropane fatty acid synthase n180, encoded by MBLCLPDI_00135 or lp_1696_missing.
- 1 Acyl sn glycerol 3 phosphate lactis specific + 0.0211 Cyclopropanoyl octadecanoyl acyl carrier protein + 0.0258 Hexadecanoyl acyl carrier protein + 0.075 Octadecanoyl acyl carrier protein + 0.0418 octadecatrienoyl-ACP (n-C18:3ACP) + 0.3519 Octadecynoyl-ACP (n-C18:2ACP) + 0.1591 Cis Octadec 2 enoyl acyl carrier protein + 0.2566 Palmitoyl-ACP (n-C16:0ACP) + 0.0687 Tetradecanoyl acyl carrier protein → Acyl carrier protein + Phosphatidic acid Lactis specific in the cytosol. 1 Acyl glycerol 3 phosphate acyltransferase lactis specific specific, encoded by MBLCLPDI_00765.
- Acyl carrier protein + ATP + octadecynoate (n-C18:3) → AMP + octadecatrienoyl-ACP (n-C18:3ACP) + Diphosphate in the cytosol. Acyl-[acyl-carrier-protein] synthetase (n-C18:3), no gene assigned.
- 0.0211 Cyclopropanoyl octadecanoyl acyl carrier protein + Glycerol 3-phosphate + 0.0258 Hexadecanoyl acyl carrier protein + 0.075 Octadecanoyl acyl carrier protein + 0.0418 octadecatrienoyl-ACP (n-C18:3ACP) + 0.3519 Octadecynoyl-ACP (n-C18:2ACP) + 0.1591 Cis Octadec 2 enoyl acyl carrier protein + 0.2566 Palmitoyl-ACP (n-C16:0ACP) + 0.0687 Tetradecanoyl acyl carrier protein → Acyl carrier protein + 1 Acyl sn glycerol 3 phosphate lactis specific in the cytosol. Glycerol 3 phosphate acyltransferase Lactis specific, no gene assigned.
- CTP + H+ + Phosphatidic acid Lactis specific ⇌ CDPdiacylglycerol lactis specific + Diphosphate in the cytosol. CDP Diacylglycerol synthetase Lactis specific, encoded by MBLCLPDI_00776.
- CDPdiacylglycerol lactis specific + Glycerol 3-phosphate ⇌ CMP + H+ + Phosphatidylglycerophosphate lactis specific in the cytosol. Phosphatidylglycerol synthase lactis specific, encoded by MBLCLPDI_00571.
- H2O + Phosphatidylglycerophosphate lactis specific → Phospatidylglycerol Lactis specific + Phosphate in the cytosol. Phosphatidylglycerol phosphate phosphatase (LRE specific), encoded by MBLCLPDI_00188.
- 2 Phospatidylglycerol Lactis specific ⇌ Cardiolipin lactis specific + Glycerol in the cytosol. Cardiolipin Synthase lactis specific, encoded by MBLCLPDI_01949 or MBLCLPDI_00053.
- 0.02 Cardiolipin lactis specific + 0.23 1-lysyl-phosphatidyl glycerol (LRE specific) + 0.75 Phospatidylglycerol Lactis specific → Lipids specific for L.reuteri in the cytosol. Lipid reaction (Lb. plantarum specific), no gene assigned.
- L-Lysine-tRNA (Lys) + Phospatidylglycerol Lactis specific → 1-lysyl-phosphatidyl glycerol (LRE specific) + TRNA(Lys) in the cytosol. lysylphosphatidyl-glycerol synthetase, encoded by MBLCLPDI_01680.
- Diglucosyl-diacylglycerol + 20 Phospatidylglycerol Lactis specific → Lipoteichoic acid n16 Lactis specific + 20 1,2-Diacylglycerol, LRE specific in the cytosol. Lipoteichoic acid synthase LPL specific, no gene assigned.
- Lipoteichoic acid n16 Lactis specific + 20 D-Alanine + 20 ATP → Lipoteichoic acid n16 with 038 ala substitutions + 20 ADP + 20 Phosphate in the cytosol. D-Alanine lipoteichoic acid ligase, encoded by LAR_RS01295_missing or LAR_RS01300_missing or LAR_RS01285_missing.
- 0.175 Lipoteichoic acid n16 Lactis specific + 0.765 Lipoteichoic acid n16 with 038 ala substitutions + 0.06 Lipoteichoic acid (n=25 with glucose residues, LRE specific) → Lipoteichoic acid specific for L.reuteri in the cytosol. Lipteichoic acid reaction (Lb.reuteri specific), no gene assigned.
- Lipoteichoic acid n16 Lactis specific + 20 UDPglucose → Lipoteichoic acid (n=25 with glucose residues, LRE specific) + 20 H+ + 20 UDP in the cytosol. Glucose lipoteichoic acid ligase, encoded by LAR_RS00410_missing or LAR_RS06740_missing or LAR_RS00415_missing.
- 1,2-Diacylglycerol, LRE specific + 2 UDPglucose → Diglucosyl-diacylglycerol + 2 H+ + 2 UDP in the cytosol. 1 2 diacylglycerol 3 glucosyltransferase Lactis specific, encoded by LLMG_RS12135_missing and MBLCLPDI_01474.
- ATP + 1,2-Diacylglycerol, LRE specific → ADP + H+ + Phosphatidic acid Lactis specific in the cytosol. Diacylglycerol kinase Lactis specific, encoded by MBLCLPDI_00825.
- H2O + Phosphatidic acid Lactis specific → 1,2-Diacylglycerol, LRE specific + Phosphate in the cytosol. Phosphatidic acid phosphatase, no gene assigned.
- 4 H2O + 4 UDPglucose ⇌ capsular polysaccharide linkage unit, LRE specific + 5 H+ + 3 UDP + UMP in the cytosol. CPS synthase complex, LRE specific, encoded by MBLCLPDI_01915 or MBLCLPDI_01521 or MBLCLPDI_01162 or MBLCLPDI_01523 or MBLCLPDI_01527.
- H2O + L-Homocysteine → 2-Oxobutanoate + Hydrogen sulfide + Ammonium in the cytosol. cystathionine gamma/beta-lyase, encoded by MBLCLPDI_00320.
- DCMP + H2O → DUMP + Ammonia in the cytosol. DCMP deaminase, encoded by MBLCLPDI_00726.
- 1,4-Dihydroxy-2-naphthoate + NAD+ + All-trans-Octaprenyl diphosphate → 2-Demethylmenaquinone 8 + CO2 + NADH + Diphosphate in the cytosol. 1 4 dihydroxy 2 naphthoate octaprenyltransferase, encoded by MBLCLPDI_01210.
- 1.37 ATP + 0.310285 DATP + 0.180906 DCTP + 0.207484 DGTP + 0.301325 DTTP + 1.37 H2O → DNA composition lactis specific + 1.37 ADP + 1.37 H+ + 1.37 Phosphate + Diphosphate in the cytosol. DNA synthesis LLA specific, no gene assigned.
- 5,6-dihydrouracil + NADP+ ⇌ H+ + NADPH + Uracil in the cytosol. dihydrouracil dehydrogenase (NADP), encoded by MBLCLPDI_01447 or MBLCLPDI_01446.
- Fumarate + H+ + NADH ⇌ NAD+ + Succinate in the cytosol. Fumarate reductase NADH, encoded by MBLCLPDI_01688.
- D-Galactose ⇌ Alpha D galactose in the cytosol. Aldose 1 epimerase, encoded by lp_1731_missing or MBLCLPDI_01697 or lp_0826_missing.
- Alpha D galactose + ATP → ADP + Alpha-D-Galactose 1-phosphate + H+ in the cytosol. Galactokinase, encoded by MBLCLPDI_01933.
- ATP + L-Glutamine + L-Glutamyl-tRNA(Glu) + H2O ⇌ ADP + L-Glutaminyl-tRNA(Gln) + L-Glutamate + H+ + Phosphate in the cytosol. glutamyl-tRNA(Gln):L-glutamine amido-ligase (ADP-forming), encoded by MBLCLPDI_01592 or MBLCLPDI_01593 or MBLCLPDI_01594.
- 0.0068 L-Alanyl-tRNA(Ala) + 0.0409 L-Arginyl-tRNA(Arg) + 0.0768 L-Asparaginyl-tRNA(Asn) + 0.0768 L-Aspartyl-tRNA(Asp) + 0.306 ATP + 0.0095 L-Cysteinyl-tRNA(Cys) + 0.0714 L-Glutaminyl-tRNA(Gln) + 0.0275 L-Glutamyl-tRNA(Glu) + 0.1058 Glycyl-tRNA(Gly) + 2 GTP + 2.306 H2O + 0.0209 L-Histidyl-tRNA(His) + 0.0572 L-Isoleucyl-tRNA(Ile) + 0.0849 L-Leucyl-tRNA(Leu) + 0.0977 L-Lysine-tRNA (Lys) + 0.027 L-Methionyl-tRNA (Met) + 0.0326 L-Phenylalanyl-tRNA(Phe) + 0.0401 L-Prolyl-tRNA(Pro) + 0.0543 L-Seryl-tRNA(Ser) + 0.0644 L-Threonyl-tRNA(Thr) + 0.007 L-Tryptophanyl-tRNA(Trp) + 0.0281 L-Tyrosyl-tRNA(Tyr) + 0.0705 L-Valyl-tRNA(Val) → Protein for biomass Lactis specific v1 + 0.306 ADP + 2 GDP + 2.306 H+ + 2.306 Phosphate + 0.0068 TRNA(Ala) + 0.0409 TRNA(Arg) + 0.0768 TRNA Asn C10H17O10PR2 + 0.0768 TRNA(Asp) + 0.0095 TRNA(Cys) + 0.0989 TRNA (Glu) + 0.1058 TRNA(Gly) + 0.0209 TRNA(His) + 0.0572 TRNA(Ile) + 0.0849 TRNA(Leu) + 0.0977 TRNA(Lys) + 0.027 TRNA(Met) + 0.0326 TRNA(Phe) + 0.0401 TRNA(Pro) + 0.0543 TRNA(Ser) + 0.0644 TRNA(Thr) + 0.007 TRNA(Trp) + 0.0281 TRNA(Tyr) + 0.0705 TRNA(Val) in the cytosol. Protein synthesis LLA for lactis v1, no gene assigned.
- ATP + Glutamine tRNA charged with glutamate + Ammonium → AMP + L-Glutaminyl-tRNA(Gln) + H+ + Diphosphate in the cytosol. Glutaminyl tRNA synthetase, encoded by MBLCLPDI_01592 and MBLCLPDI_01593 and LLMG_RS00930_missing.
- Acetoacetyl acyl carrier protein + H+ + NADPH → 3R 3 Hydroxybutanoyl acyl carrier protein + NADP+ in the cytosol. 3R 3 Hydroxybutanoyl acyl carrier proteinNADP oxidoreductase, encoded by MBLCLPDI_00175 or MBLCLPDI_01084.
- 3R 3 Hydroxybutanoyl acyl carrier protein → But 2 enoyl acyl carrier protein + H2O in the cytosol. 3R 3 Hydroxybutanoyl acyl carrier protein hydro lyase, encoded by ((MBLCLPDI_01089 or LLMG_RS08935_missing) or (MBLCLPDI_01450 or MBLCLPDI_01089 or MBLCLPDI_01081)) or (lp_1677_missing or MBLCLPDI_01089).
- H+ + L-Malate → CO2 + L-Lactate in the cytosol. Malolactic enzyme, encoded by MBLCLPDI_01690.
- Butyryl acyl carrier protein + H+ + Malonyl acyl carrier protein → 3 Oxohexanoyl acyl carrier protein + Acyl carrier protein + CO2 in the cytosol. Butyryl acyl carrier proteinmalonyl acyl carrier proteinC acyltransferase decarboxylating, encoded by MBLCLPDI_01083.
- 3 Oxohexanoyl acyl carrier protein + H+ + NADPH → 3 Hydroxyhexanoyl acp + NADP+ in the cytosol. 3R 3 Hydroxyhexanoyl acyl carrier proteinNADP oxidoreductase, encoded by MBLCLPDI_00175 or MBLCLPDI_01084.
- 3 Hydroxyhexanoyl acp → Trans Hex 2 enoyl acp + H2O in the cytosol. 3R 3 Hydroxybutanoyl acyl carrier protein hydro lyase, encoded by ((MBLCLPDI_01089 or LLMG_RS08935_missing) or (MBLCLPDI_01450 or MBLCLPDI_01089 or MBLCLPDI_01081)) or (lp_1677_missing or MBLCLPDI_01089).
- Trans Hex 2 enoyl acp + H+ + NADH → Hexanoyl acyl carrier protein + NAD+ in the cytosol. Hexanoyl acyl carrier proteinmalonyl CoA C acyltransferase, encoded by MBLCLPDI_01077.
- H+ + Hexanoyl acyl carrier protein + Malonyl acyl carrier protein → 3 Oxooctanoyl acyl carrier protein + Acyl carrier protein + CO2 in the cytosol. Hexanoyl acyl carrier proteinmalonyl acyl carrier protein C acyltransferase, encoded by MBLCLPDI_01083.
- 3 Oxooctanoyl acyl carrier protein + H+ + NADPH → 3 Hydroxyoctanoyl acyl carrier protein + NADP+ in the cytosol. 3R 3 Hydroxyoctanoyl acyl carrier proteinNADP oxidoreductase, encoded by MBLCLPDI_00175 or MBLCLPDI_01084.
- 3 Hydroxyoctanoyl acyl carrier protein → Trans Oct 2 enoyl acp + H2O in the cytosol. 3R 3 Hydroxybutanoyl acyl carrier protein hydro lyase, encoded by ((MBLCLPDI_01089 or LLMG_RS08935_missing) or (MBLCLPDI_01450 or MBLCLPDI_01089 or MBLCLPDI_01081)) or (lp_1677_missing or MBLCLPDI_01089).
- Trans Oct 2 enoyl acp + H+ + NADH → NAD+ + Octanoyl acyl carrier protein in the cytosol. Octanoyl acyl carrier proteinmalonyl CoA C acyltransferase, encoded by MBLCLPDI_01077.
- H+ + Malonyl acyl carrier protein + Octanoyl acyl carrier protein → 3 Oxodecanoyl acyl carrier protein + Acyl carrier protein + CO2 in the cytosol. Octanoyl acyl carrier proteinmalonyl acyl carrier protein C acyltransferase decarboxylating, encoded by MBLCLPDI_01083.
- 3 Oxodecanoyl acyl carrier protein + H+ + NADPH → 3R 3 Hydroxydecanoyl acyl carrier protein + NADP+ in the cytosol. 3R 3 Hydroxydecanoyl acyl carrier proteinNADP oxidoreductase, encoded by MBLCLPDI_00175 or MBLCLPDI_01084.
- 3R 3 Hydroxydecanoyl acyl carrier protein → Trans Dec 2 enoyl acyl carrier protein + H2O in the cytosol. 3R 3 Hydroxybutanoyl acyl carrier protein hydro lyase, encoded by ((MBLCLPDI_01089 or LLMG_RS08935_missing) or (MBLCLPDI_01450 or MBLCLPDI_01089 or MBLCLPDI_01081)) or (lp_1677_missing or MBLCLPDI_01089).
- Trans Dec 2 enoyl acyl carrier protein + H+ + NADH → Decanoyl acyl carrier protein + NAD+ in the cytosol. Decanoyl acyl carrier proteinmalonyl CoA C acyltransferase, encoded by MBLCLPDI_01077.
- Decanoyl acyl carrier protein + H+ + Malonyl acyl carrier protein → 3 Oxododecanoyl acyl carrier protein + Acyl carrier protein + CO2 in the cytosol. Decanoyl acyl carrier proteinmalonyl acyl carrier protein C acyltransferase, encoded by MBLCLPDI_01083.
- 3 Oxododecanoyl acyl carrier protein + H+ + NADPH → 3 Hydroxydodecanoyl acyl carrier protein + NADP+ in the cytosol. 3R 3 Hydroxydodecanoyl acyl carrier proteinNADP oxidoreductase, encoded by MBLCLPDI_00175 or MBLCLPDI_01084.
- 3 Hydroxydodecanoyl acyl carrier protein → Trans Dodec 2 enoyl acyl carrier protein + H2O in the cytosol. 3R 3 Hydroxybutanoyl acyl carrier protein hydro lyase, encoded by ((MBLCLPDI_01089 or LLMG_RS08935_missing) or (MBLCLPDI_01450 or MBLCLPDI_01089 or MBLCLPDI_01081)) or (lp_1677_missing or MBLCLPDI_01089).
- Trans Dodec 2 enoyl acyl carrier protein + H+ + NADH → Dodecanoyl acyl carrier protein + NAD+ in the cytosol. Dodecanoyl acyl carrier protein malonyl CoA C acyltransferase, encoded by MBLCLPDI_01077.
- Dodecanoyl acyl carrier protein + H+ + Malonyl acyl carrier protein → 3 Oxotetradecanoyl acyl carrier protein + Acyl carrier protein + CO2 in the cytosol. Dodecanoyl acyl carrier proteinmalonyl acyl carrier protein C acyltransferase, encoded by MBLCLPDI_01083.
- 3 Oxotetradecanoyl acyl carrier protein + H+ + NADPH → 3R 3 Hydroxytetradecanoyl acyl carrier protein + NADP+ in the cytosol. 3R 3 Hydroxytetradecanoyl acyl carrier proteinNADP oxidoreductase, encoded by MBLCLPDI_00175 or MBLCLPDI_01084.
- 3R 3 Hydroxytetradecanoyl acyl carrier protein → Trans Tetradec 2 enoyl acyl carrier protein + H2O in the cytosol. 3R 3 Hydroxypalmitoyl acyl carrier protein hydro lyase, encoded by ((MBLCLPDI_01089 or LLMG_RS08935_missing) or (MBLCLPDI_01450 or MBLCLPDI_01089 or MBLCLPDI_01081)) or (lp_1677_missing or MBLCLPDI_01089).
- Trans Tetradec 2 enoyl acyl carrier protein + H+ + NADH → NAD+ + Tetradecanoyl acyl carrier protein in the cytosol. Tetradecanoyl acyl carrier proteinmalonyl CoA C acyltransferase, encoded by MBLCLPDI_01077.
- H+ + Malonyl acyl carrier protein + Tetradecanoyl acyl carrier protein → 3 Oxohexadecanoyl acp + Acyl carrier protein + CO2 in the cytosol. Tetradecanoyl acyl carrier proteinmalonyl acyl carrier protein C acyltransferase, encoded by MBLCLPDI_01083.
- 3 Oxohexadecanoyl acp + H+ + NADPH → 3R 3 Hydroxypalmitoyl acyl carrier protein + NADP+ in the cytosol. 3R 3 Hydroxypalmitoyl acyl carrier proteinNADP oxidoreductase, encoded by MBLCLPDI_00175 or MBLCLPDI_01084.
- 3R 3 Hydroxypalmitoyl acyl carrier protein → Trans Hexadec 2 enoyl acyl carrier protein + H2O in the cytosol. 3R 3 Hydroxypalmitoyl acyl carrier protein hydro lyase, encoded by ((LLMG_RS08935_missing or MBLCLPDI_01089) or (MBLCLPDI_01450 or MBLCLPDI_01089 or MBLCLPDI_01081)) or (lp_1677_missing or MBLCLPDI_01089).
- Trans Hexadec 2 enoyl acyl carrier protein + H+ + NADH → NAD+ + Palmitoyl-ACP (n-C16:0ACP) in the cytosol. Hexadecanoyl acyl carrier proteinmalonyl CoA C acyltransferase, encoded by MBLCLPDI_01077.
- H+ + Malonyl acyl carrier protein + Palmitoyl-ACP (n-C16:0ACP) → 3 Oxooctadecanoyl acp + Acyl carrier protein + CO2 in the cytosol. Hexadecanoyl acyl carrier proteinmalonyl acyl carrier protein C acyltransferase, encoded by MBLCLPDI_01083.
- 3 Oxooctadecanoyl acp + H+ + NADPH → 3R 3 Hydroxyoctadecanoyl acyl carrier protein + NADP+ in the cytosol. 3R 3 Hydroxyoctadecanoyl acyl carrier proteinNADP oxidoreductase, encoded by MBLCLPDI_00175 or MBLCLPDI_01084.
- 3R 3 Hydroxyoctadecanoyl acyl carrier protein → Trans Octadec 2 enoyl acyl carrier protein + H2O in the cytosol. 3R 3 Hydroxyoctadecanoyl acyl carrier protein hydro lyase, encoded by ((LLMG_RS08935_missing or MBLCLPDI_01089) or (MBLCLPDI_01450 or MBLCLPDI_01089 or MBLCLPDI_01081)) or (lp_1677_missing or MBLCLPDI_01089).
- Trans Octadec 2 enoyl acyl carrier protein + H+ + NADH → NAD+ + Octadecanoyl acyl carrier protein in the cytosol. Octadecanoyl acyl carrier proteinmalonyl CoA C acyltransferase, encoded by MBLCLPDI_01077.
- D-Mannitol + NAD+ ⇌ D-Fructose + H+ + NADH in the cytosol. D-mannitol dehydrogenase, encoded by MBLCLPDI_02022.
- H+ + NADPH + Ubiquinone-8 → NADP+ + Ubiquinol-8 in the cytosol. Quinone oxidoreductase, encoded by MBLCLPDI_01826.
- H+ + NADH + O2 → Hydrogen peroxide + NAD+ in the cytosol. NADH oxidase (EC 1.6.3.1, 1.6.3.3), encoded by ((LLMG_RS08890_missing or MBLCLPDI_00072) or MBLCLPDI_01778) or (lp_0760_missing or lp_0766_missing or lp_1925_missing or lp_1941_missing or MBLCLPDI_00072 or lp_1350_missing).
- 2 H+ + 2 NADH + O2 → 2 H2O + 2 NAD+ in the cytosol. NADH oxidase H2O forming, encoded by ((MBLCLPDI_00072 or LLMG_RS08890_missing) or MBLCLPDI_01778) or (lp_0760_missing or lp_0766_missing or lp_1925_missing or lp_1941_missing or MBLCLPDI_00072 or lp_1350_missing).
- Undecaprenyl phosphate + UDP-N-acetylmuramoyl-L-alanyl-D-glutamyl-meso-2,6-diaminopimeloyl-D-alanyl-D-lactate → Undecaprenyl-diphospho-N-acetylmuramoyl-L-alanyl-D-glutamyl-meso-2,6-diaminopimeloyl-D-alanyl-D-lactate + UMP in the cytosol. phospho-N-acetylmuramoyl-pentapeptide-transferase (meso-2,6-diaminopimelate), encoded by MBLCLPDI_00670.
- UDP-N-acetyl-D-glucosamine + Undecaprenyl-diphospho-N-acetylmuramoyl-L-alanyl-D-glutamyl-meso-2,6-diaminopimeloyl-D-alanyl-D-lactate → H+ + Undecaprenyl-diphospho-N-acetylmuramoyl-(N-acetylglucosamine)-L-alanyl-D-glutamyl-meso-2,6-diaminopimeloyl-D-alanyl-D-lactate + UDP in the cytosol. UDP-N-acetylglucosamine-N-acetylmuramyl-(pentapeptide)pyrophosphoryl-undecaprenol N-acetylglucosamine transferase, encoded by MBLCLPDI_00672.
- Undecaprenyl-diphospho-N-acetylmuramoyl-(N-acetylglucosamine)-L-alanyl-D-glutamyl-meso-2,6-diaminopimeloyl-D-alanyl-D-lactate → peptidoglycan with D-lac as C-terminal residue to form pentadepsipeptide + Undecaprenyl diphosphate in the cytosol. peptidoglycan glycosyltransferase, encoded by (MBLCLPDI_01007 and MBLCLPDI_01404 and MBLCLPDI_00669) or (MBLCLPDI_01007 and MBLCLPDI_01404 and MBLCLPDI_01346).
- Undecaprenyl-diphospho-N-acetylmuramoyl-(N-acetylglucosamine)-L-alanyl-D-glutamyl-L-lysyl-D-alanyl-D-alanine → Peptidoglycan + Undecaprenyl diphosphate in the cytosol. Peptidoglycan glycosyltransferase, encoded by (MBLCLPDI_01404 and MBLCLPDI_01007 and MBLCLPDI_00669) or (MBLCLPDI_01404 and MBLCLPDI_01007 and MBLCLPDI_01346).
- Farnesyl diphosphate + 4 Isopentenyl diphosphate → All-trans-Heptaprenyl diphosphate + 4 Diphosphate in the cytosol. Prenyl transferase, encoded by MBLCLPDI_01211.
- 0.710811 ATP + 0.187747 CTP + 0.212452 GTP + 0.28899 UTP → RNA biosynthesis lactis + 0.4 ADP + 0.4 H+ + 0.4 Phosphate + Diphosphate in the cytosol. RNA synthesis lactis specific, no gene assigned.
- Phosphate + Sucrose → D-Fructose + D-Glucose 1-phosphate in the cytosol. Sucrose phosphorylase, encoded by MBLCLPDI_01701.
- Co2+ + Dihydrosirohydrochlorin → cobalt-precorrin2 + 3 H+ in the cytosol. sirohydrochlorin cobaltochelatase, encoded by MBLCLPDI_01867.
- S-Adenosyl-L-methionine + cobalt-precorrin2 → S-Adenosyl-L-homocysteine + Cobalt-precorrin 3 + H+ in the cytosol. Precorrin-2 C20-methyltransferase, encoded by MBLCLPDI_01866.
- S-Adenosyl-L-methionine + Cobalt-precorrin 3 → S-Adenosyl-L-homocysteine + Cobalt-precorrin 4 in the cytosol. Precorrin-3B C17-methyltransferase (EC 2.1.1.131), encoded by MBLCLPDI_01870.
- S-Adenosyl-L-methionine + Cobalt-precorrin 4 → S-Adenosyl-L-homocysteine + Cobalt-precorrin 5 + H+ in the cytosol. Precorrin-4 C11-methyltransferase (EC 2.1.1.133), encoded by MBLCLPDI_01872.
- S-Adenosyl-L-methionine + Cobalt-precorrin 5 + H2O → Acetaldehyde + S-Adenosyl-L-homocysteine + Cobalt-precorrin 6 + H+ in the cytosol. Precorrin-6A synthase (deacetylating), encoded by MBLCLPDI_01871 or MBLCLPDI_01875.
- Cobalt-precorrin 6 + H+ + NADPH → Cobalt-dihydro-precorrin 6 + NADP+ in the cytosol. Precorrin-6X reductase (EC 1.3.1.54), encoded by MBLCLPDI_01869.
- 2 S-Adenosyl-L-methionine + Cobalt-dihydro-precorrin 6 → 2 S-Adenosyl-L-homocysteine + CO2 + Cobalt-precorrin 8 + H+ in the cytosol. Precorrin-6Y C5,15-methyltransferase [decarboxylating] E.C. 2.1.1.132, encoded by MBLCLPDI_01874 or MBLCLPDI_01873.
- Cobalt-precorrin 8 → Cobyrinate in the cytosol. Precorrin-8X methylmutase (EC 5.4.1.2), encoded by MBLCLPDI_01876.
- 2 ATP + Cobyrinate + 2 L-Glutamine + 2 H2O → 2 ADP + Cob(II)yrinate a,c diamide + 2 L-Glutamate + 2 H+ + 2 Phosphate in the cytosol. Cobyrinic acid a,c-diamide synthase (EC 6.3.1.-), encoded by MBLCLPDI_01878.
- GTP + Thymidine → DTMP + GDP + H+ in the cytosol. Thymidine kinase GTPThymidine, encoded by MBLCLPDI_00500.
- UDPglucose → H+ + UDP in the cytosol. UDP glucosyltransferase diacylglycerol, encoded by MBLCLPDI_00672.
- 4-Methyl-2-oxopentanoate + L-Tyrosine → 3-(4-Hydroxyphenyl)pyruvate + L-Leucine in the cytosol. Aromatic amino acid aminotransferase tyrosine, encoded by MBLCLPDI_00832. Closed in the default model.
- (S)-3-Methyl-2-oxopentanoate + L-Tyrosine ⇌ 3-(4-Hydroxyphenyl)pyruvate + L-Isoleucine in the cytosol. Aromatic amino acid aminotransferase tyrosine, encoded by MBLCLPDI_00832 or MBLCLPDI_00048.
- Phenylpyruvate + L-Tyrosine ⇌ 3-(4-Hydroxyphenyl)pyruvate + L-Phenylalanine in the cytosol. Aromatic amino acid aminotransferase tyrosine, encoded by MBLCLPDI_00832.
- Indolepyruvate + L-Tyrosine ⇌ 3-(4-Hydroxyphenyl)pyruvate + L-Tryptophan in the cytosol. Aromatic amino acid aminotransferase tyrosine, encoded by MBLCLPDI_00832 or MBLCLPDI_00048.
- 4-Methyl-2-oxopentanoate + L-Tryptophan → Indolepyruvate + L-Leucine in the cytosol. Aromatic amino acid aminotransferase tryptophan, encoded by MBLCLPDI_00832. Closed in the default model.
- Indolepyruvate + L-Phenylalanine → Phenylpyruvate + L-Tryptophan in the cytosol. Aromatic amino acid aminotransferase phenylalanine, encoded by MBLCLPDI_00832. Closed in the default model.
- (S)-3-Methyl-2-oxopentanoate + L-Phenylalanine ⇌ L-Isoleucine + Phenylpyruvate in the cytosol. Aromatic amino acid aminotransferase phenylalanine, encoded by MBLCLPDI_00832 or MBLCLPDI_00699.
- (S)-3-Methyl-2-oxopentanoate + L-Tryptophan ⇌ L-Isoleucine + Indolepyruvate in the cytosol. Aromatic amino acid aminotransferase tryptophan, encoded by MBLCLPDI_00832 or MBLCLPDI_01335.
- 4-Methyl-2-oxopentanoate + L-Phenylalanine → L-Leucine + Phenylpyruvate in the cytosol. Aromatic amino acid aminotransferase phenylalanine, encoded by MBLCLPDI_00832. Closed in the default model.
- Propane-1,3-diol + NAD+ ⇌ 3-Hydroxypropanal + H+ + NADH in the cytosol. 1,3-propanediol dehydrogenase, encoded by RLRE00989 [LAR_RS00160].
- 3-Hydroxypropanal + CoA + NAD+ → 3-Hydroxypropionyl-CoA + H+ + NADH in the cytosol. aldehyde dehydrogenase, encoded by MBLCLPDI_00350 or MBLCLPDI_01891.
- 3-Hydroxypropionyl-CoA + Phosphate → 3-Hydroxypropionyl phosphate + CoA in the cytosol. Phosphate propanoyltransferase, encoded by MBLCLPDI_01896.
- 3-Hydroxypropionyl phosphate + ADP → 3-Hydroxypropanoate + ATP in the cytosol. Propionate kinase, encoded by MBLCLPDI_01889.
- MPT synthase small subunit MoaD + ATP + L-Cysteine + H2O → MPT synthase sulfurylated small subunit (MoaD-SH) + AMP + Diphosphate + L-Serine in the cytosol. MoaD:cysteine sulfur transferase, encoded by (MBLCLPDI_00552 or MBLCLPDI_00685 or MBLCLPDI_00979 or MBLCLPDI_00553) or ((lp_1479_missing and MBLCLPDI_01104 and (MBLCLPDI_00553 and MBLCLPDI_00552)) or ((MBLCLPDI_00686 and MBLCLPDI_00685) and lp_1479_missing and MBLCLPDI_01104)).
- MPT synthase sulfurylated small subunit (MoaD-SH) + 1-deoxy-D-xylulose 5-phosphate + Glycine + NADP+ → 4-Methyl-5-(2-phosphoethyl)-thiazole + MPT synthase small subunit MoaD + CO2 + 2 H2O + 2 H+ + NADPH in the cytosol. thiazole phosphate synthesis, encoded by MBLCLPDI_01681.